Path2Models BMID000000142068: Biosynthesis of unsaturated fatty acids
Organism: Chlamydia trachomatis L2b/Ams1
7 reactions and 4 genes.
The model assigns no subsystems; reactions are grouped by the KEGG pathway of their KEGG reaction, so a group may be only a fragment of its pathway. Arrows are two-way because the pipeline did not curate directions.

- H(+) + NADH(2-) + (2E)-Octadecenoyl-[acp] <-> Octadecanoyl-[acyl-carrier protein] + NAD(+) in the intracellular. R07765 (EC 1.3.1.93), encoded by L2BAMS1_00105.
- H2O + (2E)-Octadecenoyl-[acp] <-> 3-Hydroxyoctadecanoyl-[acp] in the intracellular. R07764 (EC 4.2.1.134), encoded by L2BAMS1_00558.
- H(+) + 3-Oxostearoyl-[acp] + NADPH <-> 3-Hydroxyoctadecanoyl-[acp] + NADP(+) in the intracellular. R07763 (EC 1.1.1.100), encoded by L2BAMS1_00242.
- H(+) + 3-oxooctadecanoyl-CoA(4-) + NADPH <-> 3-hydroxyoctadecanoyl-CoA(4-) + NADP(+) in the intracellular. R07759 (EC 1.1.1.-, 1.1.1.211, 1.1.1.330), encoded by L2BAMS1_00242.
- CO(2) + 3-Oxostearoyl-[acp] + holo-[acyl-carrier protein] <-> carboxyacetyl-[acyl-carrier protein] + palmitoyl-[acyl-carrier protein] in the intracellular. R07762 (EC 2.3.1.179, 2.3.1.199, 2.3.1.41), encoded by L2BAMS1_00818.
- H2O + stearoyl-CoA(4-) <-> H(+) + CoA + stearate in the intracellular. Stearoyl-CoA hydrolase (EC 3.1.2.2, 3.1.2.20), no gene assigned.
- H2O + palmitoyl-CoA <-> H(+) + palmitate + CoA in the intracellular. Palmitoyl-CoA hydrolase (EC 3.1.2.2, 3.1.2.22), no gene assigned.

Genes: L2BAMS1_00105, L2BAMS1_00558, L2BAMS1_00818, L2BAMS1_00242